AGORA2 Selenomonas noxia ATCC 43541, a genome-scale metabolic model of Selenomonas noxia ATCC 43541: subsystems with one or two reactions

Carbon fixation pathways in prokaryotes
1. 3-Hydroxypropionyl-CoA hydro-lyase (3HPCOAHL)
   3-hydroxypropanoyl-CoA(4-) <=> H2O + acryloyl-CoA(4-)  (cytosol)
   Genes: HMPREF7545_RS01170

Pentose and glucuronate interconversions
1. arabinose-5-phosphate isomerase (A5PISO), EC 5.3.1.13
   D-ribulose 5-phosphate(2-) <=> D-Arabinose 5-phosphate  (cytosol)
   Genes: HMPREF7545_RS05700

Phosphonate and phosphinate metabolism
1. 2 aminoethylphosphonate pyruvate transaminase (AEPPT), EC 2.6.1.37
   (2-Aminoethyl)phosphonate + Pyruvate => L-alanine + Phosphonoacetaldehyde  (cytosol)
   Genes: HMPREF7545_RS08560

Glutathione metabolism
1. Alanyl Aminopeptidase (Cys-Gly) (AMPTASECG), EC 3.4.11.1, 3.4.11.2, 3.4.11.23, 3.4.13.-, 3.4.13.18
   L-cysteinylglycine + H2O => L-cysteine + Glycine  (cytosol)
   Genes: map [HMPREF7545_RS00195] or HMPREF7545_RS02220 or pepD [HMPREF7545_RS08695]
2. Gamma-glutamyltransferase (GGTA), EC 2.3.2.2
   L-cysteinylglycine + L-glutamate => Reduced glutathione + H2O  (cytosol)

Nucleotide sugar metabolism
1. Glucose-1-Phosphate Thymidylyltransferase (G1PTT), EC 2.7.7.24
   dTTP + D-Glucose 1-phosphate + H+ => dTDP-glucose(2-) + Diphosphate  (cytosol)
   Genes: rfbA [HMPREF7545_RS03900]
2. DTDPglucose 4, 6-Dehydratase (TDPGDH), EC 4.2.1.46
   dTDP-glucose(2-) => dTDP-4-dehydro-6-deoxy-alpha-D-glucose(2-) + H2O  (cytosol)
   Genes: rfbB [HMPREF7545_RS09335]

tRNA Charging
1. glutamyl-tRNA reductase (GLUTRR), EC 1.2.1.70
   L-Glutamyl-tRNA(Glu) + H+ + NADPH => L-Glutamate 1-semialdehyde + NADP+ + tRNA (Glu)  (cytosol)
   Genes: hemA [HMPREF7545_RS02925]
2. Glutamyl-tRNA synthetase (GLUTRS), EC 6.1.1.17
   ATP + L-glutamate + tRNA (Glu) => AMP + L-Glutamyl-tRNA(Glu) + Diphosphate  (cytosol)
   Genes: gltX [HMPREF7545_RS01055]

Tetrahydrobiopterin metabolism
1. GTP Cyclohydrolase I (GTPCI), EC 3.5.4.16
   GTP + H2O => 7,8-dihydroneopterin 3-triphosphate(4-) + Formate + H+  (cytosol)
   Genes: folE [HMPREF7545_RS09180] or folE2 [HMPREF7545_RS09750]

Miscellaneous
1. Carboxylic Acid Dissociation (H2CO3D), EC 4.2.1.1
   CO2 + H2O <=> H+ + Bicarbonate  (cytosol)
   Genes: HMPREF7545_RS05285

Butanoate metabolism
1. malate decarboxylating oxidoreductase (decarboxylating) (MALDDH), EC 1.1.1.83
   D-Malate + NAD+ => CO2 + NADH + Pyruvate  (cytosol)
   Genes: HMPREF7545_RS03390 and HMPREF7545_RS03390

Nitrogen metabolism
1. Nitrogenase (NIT_n1p4), EC 1.19.6.1
   16 ATP + 8 Reduced ferredoxin + 16 H2O + 2 Nitrogen => 16 ADP + 8 Oxidized ferredoxin + 2 Hydrogen + 12 H+ + 4 Ammonium + 16 phosphate  (cytosol)
   Genes: HMPREF7545_RS09110

Unassigned
1. Oxaloacetate Decarboxylase (OAADC), EC 1.1.1.38, 1.1.1.40, 4.1.1.-, 4.1.1.3
   H+ + Oxaloacetate => CO2 + Pyruvate  (cytosol)
   Genes: HMPREF7545_RS05925 or HMPREF7545_RS06685
2. ATP:(R)-Glycerate 3-Phosphotransferase Ec:2.7.1.31 (r0339)
   ATP + D-glycerate => 3-Phospho-D-glycerate + ADP + H+  (cytosol)
   Genes: HMPREF7545_RS07885

Oxidative phosphorylation
1. Inorganic Diphosphatase (PPA), EC 3.6.1.1
   H2O + Diphosphate => H+ + 2 phosphate  (cytosol)
   Genes: HMPREF7545_RS03060

Plant polysaccharide degradation
1. raffinose hydrolyzing enzyme (RAFH), EC 3.2.1.26
   H2O + Raffinose => D-Fructose + Melibiose  (cytosol)
   Genes: HMPREF7545_RS00210

Others
1. Peptide-methionine thioredoxin-disulfide S-oxidoreductase (TRDOXOX)
   H2O + Peptide-L-methionine + Oxidized thioredoxin <=> Peptide-L-methionine (R)-S-oxide + Reduced thioredoxin  (cytosol)
   Genes: msrB [HMPREF7545_RS09155]

Sulfur metabolism
1. Thioredoxin reductase (EC 1.8.1.9) (TRDRr)
   H+ + NADPH + Oxidized thioredoxin <=> NADP+ + Reduced thioredoxin  (cytosol)
   Genes: HMPREF7545_RS06170 or HMPREF7545_RS01615